One subsystem of AGORA 1.03 Staphylococcus saprophyticus subsp. saprophyticus ATCC 15305, a genome-scale metabolic model of Staphylococcus saprophyticus subsp. saprophyticus ATCC 15305: 149 reactions and 30 genes.

1. 14-methyl-hexa-decanoyl-ACP[acyl-carrier-protein] transferase
   14-methyl-hexa-decanoyl-ACP + Coenzyme A <=> acyl carrier protein + fa12coa,Anteiso-C17:0 CoA Anteisoheptadecanoyl-CoA  (cytosol)
   Genes: g.966.peg.28

2. 2-methylbutanoyl-CoA[acyl-carrier-protein] transferase
   2-methylbutanoyl-CoA(4-) + acyl carrier protein <=> 2-methylbutanoyl-ACP,2-methylbutyryl-ACP + Coenzyme A  (cytosol)
   Genes: g.966.peg.28

3. 12-methyl-tetra-decanoyl-ACP[acyl-carrier-protein] transferase
   12-methyl-tetra-decanoyl-ACP + Coenzyme A <=> acyl carrier protein + fa4coa,Anteiso-C15:0 CoA Anteisopentadecanoyl-CoA  (cytosol)
   Genes: g.966.peg.28

4. 2-methylpropionyl-CoA[acyl-carrier-protein] transferase
   acyl carrier protein + isobutyryl-CoA(4-) <=> 2-methylpropionyl-ACP,isobutyryl-ACP + Coenzyme A  (cytosol)
   Genes: g.966.peg.28

5. 14-methyl-pentadecanoyl-ACP[acyl-carrier-protein] transferase
   14-methyl-pentadecanoyl-ACP + Coenzyme A <=> acyl carrier protein + fa6coa,Iso-C16:0 CoA Isohexadecanoyl-CoA  (cytosol)
   Genes: g.966.peg.28

6. 15-methyl-hexa-decanoyl-ACP[acyl-carrier-protein] transferase
   15-methyl-hexa-decanoyl-ACP + Coenzyme A <=> acyl carrier protein + fa11coa, Iso-C17:0 CoA Isoheptadecanoyl-CoA  (cytosol)
   Genes: g.966.peg.28

7. 13-methyl-tetra-decanoyl-ACP[acyl-carrier-protein] transferase
   13-methyl-tetra-decanoyl-ACP + Coenzyme A <=> acyl carrier protein + fa3coa,Iso-C15:0 CoA Isopentadecanoyl-CoA  (cytosol)
   Genes: g.966.peg.28

8. 12-methyl-tridecanoyl-ACP[acyl-carrier-protein] transferase
   12-methyl-tridecanoyl-ACP + Coenzyme A <=> acyl carrier protein + fa1coa,Iso-C14:0 CoA Isotetradecanoyl-CoA  (cytosol)
   Genes: g.966.peg.28

9. 3-methylbutanoyl-CoA[acyl-carrier-protein] transferase
   acyl carrier protein + Isovaleryl-CoA <=> 3-methylbutanoyl-ACP,isovaleryl-ACP + Coenzyme A  (cytosol)
   Genes: g.966.peg.28

10. hexadecanoyl-ACP[acyl-carrier-protein] transferase
   Coenzyme A + Palmitoyl-ACP (n-C16:0ACP) <=> acyl carrier protein + Palmitoyl-CoA (n-C16:0CoA)  (cytosol)
   Genes: g.966.peg.28

11. stearyl-ACP[acyl-carrier-protein] transferase
   Coenzyme A + Octadecanoyl-ACP (n-C18:0ACP) <=> acyl carrier protein + Stearoyl-CoA (n-C18:0CoA)  (cytosol)
   Genes: g.966.peg.28

12. tetradecanoyl-ACP[acyl-carrier-protein] transferase
   Coenzyme A + Myristoyl-ACP (n-C14:0ACP) <=> acyl carrier protein + Tetradecanoyl-CoA (n-C14:0CoA)  (cytosol)
   Genes: g.966.peg.28

13. myristoyl-1-acylglycerol-3-phosphate O-acyltransferase
   1-tetradecanoyl-sn-glycerol 3-phosphate + Tetradecanoyl-CoA (n-C14:0CoA) => Coenzyme A + 1,2-ditetradecanoyl-sn-glycerol 3-phosphate  (cytosol)
   Genes: g.966.peg.968

14. CDP-diacylglycerol synthetase (n-C14:0), EC 2.7.7.41
   CTP + proton + 1,2-ditetradecanoyl-sn-glycerol 3-phosphate => CDP-1,2-ditetradecanoylglycerol + Diphosphate  (cytosol)
   Genes: g.966.peg.204

15. Phosphatidylglycerol synthase (n-C14:0)
   CDP-1,2-ditetradecanoylglycerol + Glycerol 3-phosphate => CMP + proton + Phosphatidylglycerophosphate (ditetradecanoyl, n-C14:0)  (cytosol)
   Genes: g.966.peg.929

16. stearoyl-1-acylglycerol-3-phosphate O-acyltransferase
   1-octadecanoyl-sn-glycerol 3-phosphate + Stearoyl-CoA (n-C18:0CoA) => Coenzyme A + 1,2-dioctadecanoyl-sn-glycerol 3-phosphate  (cytosol)
   Genes: g.966.peg.968

17. CDP-diacylglycerol synthetase (n-C18:0), EC 2.7.7.41
   CTP + proton + 1,2-dioctadecanoyl-sn-glycerol 3-phosphate => CDP-1,2-dioctadecanoylglycerol + Diphosphate  (cytosol)
   Genes: g.966.peg.204

18. Phosphatidylglycerol synthase (n-C18:0), EC 2.7.8.5
   CDP-1,2-dioctadecanoylglycerol + Glycerol 3-phosphate => CMP + proton + Phosphatidylglycerophosphate (dioctadecanoyl, n-C18:0)  (cytosol)
   Genes: g.966.peg.929

19. phosphatidylglycerol phosphate phosphatase (n-C18:0), EC 3.1.3.27
   Water + Phosphatidylglycerophosphate (dioctadecanoyl, n-C18:0) => Phosphatidylglycerol (dioctadecanoyl, n-C18:0) + hydrogenphosphate  (cytosol)
   Genes: unknown gene

20. stearoyl-cardiolipin synthase
   2 Phosphatidylglycerol (dioctadecanoyl, n-C18:0) <=> cardiolipin (tetraoctadecanoyl, n-C18:0) + Glycerol  (cytosol)
   Genes: g.966.peg.1719 or g.966.peg.236 or g.966.peg.2219

21. myristoyl-cardiolipin synthase
   2 Phosphatidylglycerol (ditetradecanoyl, n-C14:0) <=> cardiolipin (tetratetradecanoyl, n-C14:0) + Glycerol  (cytosol)
   Genes: g.966.peg.1719 or g.966.peg.2219 or g.966.peg.236

22. palmitoyl-cardiolipin synthase
   2 Phosphatidylglycerol (dihexadecanoyl, n-C16:0) <=> cardiolipin (tetrahexadecanoyl, n-C16:0) + Glycerol  (cytosol)
   Genes: g.966.peg.1719 or g.966.peg.236 or g.966.peg.2219

23. anteisopentadecanoyl-cardiolipin synthase
   2 Phosphatidylglycerol (12-methyl-tetradecanoyl, anteiso-C15) <=> cardiolipin (12-methyl-tetradecanoyl, anteiso-C15) + Glycerol  (cytosol)
   Genes: g.966.peg.1719 or g.966.peg.236 or g.966.peg.2219

24. anteisoheptadecanoyl-cardiolipin synthase
   2 Phosphatidylglycerol (14-methyl-hexadecanoyl, anteiso-C17) <=> cardiolipin (14-methyl-hexadecanoyl, anteiso-C17) + Glycerol  (cytosol)
   Genes: g.966.peg.2219 or g.966.peg.236 or g.966.peg.1719

25. isotetradecanoyl-cardiolipin synthase
   2 Phosphatidylglycerol (12-methyltridecanoyl, iso-C14) <=> cardiolipin (12-methyl-tridecanoyl, iso-C14) + Glycerol  (cytosol)
   Genes: g.966.peg.2219 or g.966.peg.236 or g.966.peg.1719

26. isopentadecanoyl-cardiolipin synthase
   2 Phosphatidylglycerol (13-methyltetradecanoyl, iso-C15) <=> cardiolipin (13-methyl-tetradecanoyl, iso-C15) + Glycerol  (cytosol)
   Genes: g.966.peg.1719 or g.966.peg.2219 or g.966.peg.236

27. isohexadecanoyl-cardiolipin synthase
   2 Phosphatidylglycerol (14-methylpentadecanoyl, iso-C16) <=> cardiolipin (14-methyl-pentadecanoyl, iso-C16) + Glycerol  (cytosol)
   Genes: g.966.peg.2219 or g.966.peg.236 or g.966.peg.1719

28. isoheptadecanoyl-cardiolipin synthase
   2 Phosphatidylglycerol (15-methyl-hexadecanoyl, iso-C17) <=> cardiolipin (15-methyl-hexadecanoyl, iso-C17) + Glycerol  (cytosol)
   Genes: g.966.peg.1719 or g.966.peg.236 or g.966.peg.2219

29. Glycerol Kinase, EC 2.7.1.30
   ATP + Glycerol => ADP + Glycerol 3-phosphate + proton  (cytosol)
   Genes: g.966.peg.584

30. glycerol-3-phosphate acyltransferase (C12:0), EC 2.3.1.15
   Dodecanoyl-ACP (n-C12:0ACP) + Glycerol 3-phosphate => 1-acyl-sn-glycerol 3-phosphate(2-) + acyl carrier protein  (cytosol)
   Genes: g.966.peg.373 and g.966.peg.625

31. 1-tetradecanoyl-sn-glycerol 3-phosphate O-acyltransferase (n-C12:0), EC 2.3.1.51
   1-acyl-sn-glycerol 3-phosphate(2-) + Dodecanoyl-ACP (n-C12:0ACP) => acyl carrier protein + 1,2-didodecanoyl-sn-glycerol 3-phosphate  (cytosol)
   Genes: g.966.peg.968

32. CDP-diacylglycerol synthetase (n-C12:0), EC 2.7.7.41
   CTP + proton + 1,2-didodecanoyl-sn-glycerol 3-phosphate => CDP-1,2-didodecanoylglycerol + Diphosphate  (cytosol)
   Genes: g.966.peg.204

33. Phosphatidylglycerol synthase (n-C12:0), EC 2.7.8.5
   CDP-1,2-didodecanoylglycerol + Glycerol 3-phosphate => CMP + proton + Phosphatidylglycerophosphate (didodecanoyl, n-C12:0)  (cytosol)
   Genes: g.966.peg.929

34. Lysophospholipase L1 (2-acylglycerophosphotidate, n-C12:0)
   1-acyl-sn-glycerol 3-phosphate(2-) + Water => laurate + Glycerol 3-phosphate + proton  (cytosol)
   Genes: g.966.peg.338 or g.966.peg.2456 or g.966.peg.974

35. glycerol-3-phosphate acyltransferase (C14:0), EC 2.3.1.15
   Glycerol 3-phosphate + Myristoyl-ACP (n-C14:0ACP) => 1-tetradecanoyl-sn-glycerol 3-phosphate + acyl carrier protein  (cytosol)
   Genes: g.966.peg.625 and g.966.peg.373

36. 1-tetradecanoyl-sn-glycerol 3-phosphate O-acyltransferase (n-C14:0), EC 2.3.1.51
   1-tetradecanoyl-sn-glycerol 3-phosphate + Myristoyl-ACP (n-C14:0ACP) => acyl carrier protein + 1,2-ditetradecanoyl-sn-glycerol 3-phosphate  (cytosol)
   Genes: g.966.peg.968

37. Lysophospholipase L1 (2-acylglycerophosphotidate, n-C14:0)
   1-tetradecanoyl-sn-glycerol 3-phosphate + Water => Glycerol 3-phosphate + proton + tetradecanoate (n-C14:0)  (cytosol)
   Genes: g.966.peg.974 or g.966.peg.2456 or g.966.peg.338

38. glycerol-3-phosphate acyltransferase (C14:1), EC 2.3.1.15
   Glycerol 3-phosphate + cis-tetradec-7-enoyl-[acyl-carrier protein] (n-C14:1) => 1-tetradec-7-enoyl-sn-glycerol 3-phosphate + acyl carrier protein  (cytosol)
   Genes: g.966.peg.625 and g.966.peg.373

39. 1-tetradec-7-enoyl-sn-glycerol 3-phosphate O-acyltransferase (n-C14:1), EC 2.3.1.51
   1-tetradec-7-enoyl-sn-glycerol 3-phosphate + cis-tetradec-7-enoyl-[acyl-carrier protein] (n-C14:1) => acyl carrier protein + 1,2-ditetradec-7-enoyl-sn-glycerol 3-phosphate  (cytosol)
   Genes: g.966.peg.968

40. CDP-diacylglycerol synthetase (n-C14:1), EC 2.7.7.41
   CTP + proton + 1,2-ditetradec-7-enoyl-sn-glycerol 3-phosphate => CDP-1,2-ditetradec-7-enoylglycerol + Diphosphate  (cytosol)
   Genes: g.966.peg.204

41. Phosphatidylglycerol synthase (n-C14:1)
   CDP-1,2-ditetradec-7-enoylglycerol + Glycerol 3-phosphate => CMP + proton + Phosphatidylglycerophosphate (ditetradec-7-enoyl, n-C14:1)  (cytosol)
   Genes: g.966.peg.929

42. Lysophospholipase L1 (2-acylglycerophosphotidate, n-C14:1)
   1-tetradec-7-enoyl-sn-glycerol 3-phosphate + Water => Glycerol 3-phosphate + proton + tetradecenoate (n-C14:1)  (cytosol)
   Genes: g.966.peg.974 or g.966.peg.2456 or g.966.peg.338

43. glycerol-3-phosphate acyltransferase (C16:0), EC 2.3.1.15
   Glycerol 3-phosphate + Palmitoyl-ACP (n-C16:0ACP) => 1-hexadecanoyl-sn-glycerol 3-phosphate + acyl carrier protein  (cytosol)
   Genes: g.966.peg.373 and g.966.peg.625

44. palmitoyl-1-acylglycerol-3-phosphate O-acyltransferase
   1-hexadecanoyl-sn-glycerol 3-phosphate + Palmitoyl-CoA (n-C16:0CoA) => Coenzyme A + 1,2-dihexadecanoyl-sn-glycerol 3-phosphate  (cytosol)
   Genes: g.966.peg.968

45. CDP-diacylglycerol synthetase (n-C16:0), EC 2.7.7.41
   CTP + proton + 1,2-dihexadecanoyl-sn-glycerol 3-phosphate => CDP-1,2-dihexadecanoylglycerol + Diphosphate  (cytosol)
   Genes: g.966.peg.204

46. Phosphatidylglycerol synthase (n-C16:0), EC 2.7.8.5
   CDP-1,2-dihexadecanoylglycerol + Glycerol 3-phosphate => CMP + proton + Phosphatidylglycerophosphate (dihexadecanoyl, n-C16:0)  (cytosol)
   Genes: g.966.peg.929

47. 1-hexadecanoyl-sn-glycerol 3-phosphate O-acyltransferase (n-C16:0), EC 2.3.1.51
   1-hexadecanoyl-sn-glycerol 3-phosphate + Palmitoyl-ACP (n-C16:0ACP) => acyl carrier protein + 1,2-dihexadecanoyl-sn-glycerol 3-phosphate  (cytosol)
   Genes: g.966.peg.968

48. Lysophospholipase L1 (2-acylglycerophosphotidate, n-C16:0)
   1-hexadecanoyl-sn-glycerol 3-phosphate + Water => Glycerol 3-phosphate + proton + Hexadecanoate (n-C16:0)  (cytosol)
   Genes: g.966.peg.974 or g.966.peg.2456 or g.966.peg.338

49. glycerol-3-phosphate acyltransferase (C16:1), EC 2.3.1.15
   Glycerol 3-phosphate + cis-hexadec-9-enoyl-[acyl-carrier protein] (n-C16:1) => 1-hexadec-9-enoyl-sn-glycerol 3-phosphate + acyl carrier protein  (cytosol)
   Genes: g.966.peg.373 and g.966.peg.625

50. 1-hexadec-7-enoyl-sn-glycerol 3-phosphate O-acyltransferase (n-C16:1), EC 2.3.1.51
   1-hexadec-9-enoyl-sn-glycerol 3-phosphate + cis-hexadec-9-enoyl-[acyl-carrier protein] (n-C16:1) => acyl carrier protein + 1,2-dihexadec-9-enoyl-sn-glycerol 3-phosphate  (cytosol)
   Genes: g.966.peg.968

51. CDP-diacylglycerol synthetase (n-C16:1), EC 2.7.7.41
   CTP + proton + 1,2-dihexadec-9-enoyl-sn-glycerol 3-phosphate => CDP-1,2-dihexadec-9-enoylglycerol + Diphosphate  (cytosol)
   Genes: g.966.peg.204

52. Phosphatidylglycerol synthase (n-C16:1), EC 2.7.8.5
   CDP-1,2-dihexadec-9-enoylglycerol + Glycerol 3-phosphate => CMP + proton + Phosphatidylglycerophosphate (dihexadec-9-enoyl, n-C16:1)  (cytosol)
   Genes: g.966.peg.929

53. Lysophospholipase L1 (2-acylglycerophosphotidate, n-C16:1)
   1-hexadec-9-enoyl-sn-glycerol 3-phosphate + Water => Glycerol 3-phosphate + proton + Hexadecenoate (n-C16:1)  (cytosol)
   Genes: g.966.peg.2456 or g.966.peg.338 or g.966.peg.974

54. glycerol-3-phosphate acyltransferase (C18:0), EC 2.3.1.15
   Glycerol 3-phosphate + Octadecanoyl-ACP (n-C18:0ACP) => 1-octadecanoyl-sn-glycerol 3-phosphate + acyl carrier protein  (cytosol)
   Genes: g.966.peg.373 and g.966.peg.625

55. 1-octadecanoyl-sn-glycerol 3-phosphate O-acyltransferase (n-C18:0), EC 2.3.1.51
   1-octadecanoyl-sn-glycerol 3-phosphate + Octadecanoyl-ACP (n-C18:0ACP) => acyl carrier protein + 1,2-dioctadecanoyl-sn-glycerol 3-phosphate  (cytosol)
   Genes: g.966.peg.968

56. Lysophospholipase L1 (2-acylglycerophosphotidate, n-C18:0)
   1-octadecanoyl-sn-glycerol 3-phosphate + Water => Glycerol 3-phosphate + proton + octadecanoate (n-C18:0)  (cytosol)
   Genes: g.966.peg.338 or g.966.peg.2456 or g.966.peg.974

57. glycerol-3-phosphate acyltransferase (C18:1), EC 2.3.1.15
   Glycerol 3-phosphate + cis-octadec-11-enoyl-[acyl-carrier protein] (n-C18:1) => 1-octadec-11-enoyl-sn-glycerol 3-phosphate + acyl carrier protein  (cytosol)
   Genes: g.966.peg.373 and g.966.peg.625

58. 1-octadec-7-enoyl-sn-glycerol 3-phosphate O-acyltransferase (n-C18:1), EC 2.3.1.51
   1-octadec-11-enoyl-sn-glycerol 3-phosphate + cis-octadec-11-enoyl-[acyl-carrier protein] (n-C18:1) => acyl carrier protein + 1,2-dioctadec-11-enoyl-sn-glycerol 3-phosphate  (cytosol)
   Genes: g.966.peg.968

59. CDP-diacylglycerol synthetase (n-C18:1), EC 2.7.7.41
   CTP + proton + 1,2-dioctadec-11-enoyl-sn-glycerol 3-phosphate => CDP-1,2-dioctadec-11-enoylglycerol + Diphosphate  (cytosol)
   Genes: g.966.peg.204

60. Phosphatidylglycerol synthase (n-C18:1), EC 2.7.8.5
   CDP-1,2-dioctadec-11-enoylglycerol + Glycerol 3-phosphate => CMP + proton + Phosphatidylglycerophosphate (dioctadec-11-enoyl, n-C18:1)  (cytosol)
   Genes: g.966.peg.929

61. Lysophospholipase L1 (2-acylglycerophosphotidate, n-C18:1)
   1-octadec-11-enoyl-sn-glycerol 3-phosphate + Water => Glycerol 3-phosphate + proton + octadecenoate (n-C18:1)  (cytosol)
   Genes: g.966.peg.338 or g.966.peg.2456 or g.966.peg.974

62. anteisopentadecanoyl-glycerol-3-phosphate O-acyltransferase
   fa4coa,Anteiso-C15:0 CoA Anteisopentadecanoyl-CoA + Glycerol 3-phosphate + proton => 1-anteisopentadecanoyl-sn-glycerol 3-phosphate (12-methyl-tetradecanoyl, anteiso-C15) + Coenzyme A  (cytosol)
   Genes: g.966.peg.625 and g.966.peg.373

63. anteisopentadecanoyl-1-acylglycerol-3-phosphate O-acyltransferase
   1-anteisopentadecanoyl-sn-glycerol 3-phosphate (12-methyl-tetradecanoyl, anteiso-C15) + fa4coa,Anteiso-C15:0 CoA Anteisopentadecanoyl-CoA => Coenzyme A + proton + 1,2-dianteisopentadecanoyl-sn-glycerol 3-phosphate (12-methyl-tetradecanoyl, anteiso-C15)  (cytosol)
   Genes: g.966.peg.968

64. anteisopentadecanoyl-phosphatidate cytidylyltransferase
   CTP + proton + 1,2-dianteisopentadecanoyl-sn-glycerol 3-phosphate (12-methyl-tetradecanoyl, anteiso-C15) => CDP-1,2-dianteisopentadecanoylglycerol (12-methyl-tetradecanoyl, anteiso-C15) + Diphosphate  (cytosol)
   Genes: g.966.peg.204

65. anteisopentadecanoyl-CDPdiacylglycerolsn-glycerol-3-phosphate 3-phosphatidyltransferase
   CDP-1,2-dianteisopentadecanoylglycerol (12-methyl-tetradecanoyl, anteiso-C15) + Glycerol 3-phosphate => CMP + proton + Phosphatidylglycerophosphate (12-methyl-tetradecanoyl, anteiso-C15)  (cytosol)
   Genes: g.966.peg.929

66. anteisoheptadecanoyl-glycerol-3-phosphate O-acyltransferase
   fa12coa,Anteiso-C17:0 CoA Anteisoheptadecanoyl-CoA + Glycerol 3-phosphate => 1-anteisoheptadecanoyl-sn-glycerol 3-phosphate (14-methyl-hexadecanoyl, anteiso-C17) + Coenzyme A  (cytosol)
   Genes: g.966.peg.625 and g.966.peg.373

67. anteisoheptadecanoyl-1-acylglycerol-3-phosphate O-acyltransferase
   1-anteisoheptadecanoyl-sn-glycerol 3-phosphate (14-methyl-hexadecanoyl, anteiso-C17) + fa12coa,Anteiso-C17:0 CoA Anteisoheptadecanoyl-CoA => Coenzyme A + 1,2-dianteisoheptadecanoyl-sn-glycerol 3-phosphate (14-methyl-hexadecanoyl, anteiso-C17)  (cytosol)
   Genes: g.966.peg.968

68. anteisoheptadecanoyl-phosphatidate cytidylyltransferase
   CTP + proton + 1,2-dianteisoheptadecanoyl-sn-glycerol 3-phosphate (14-methyl-hexadecanoyl, anteiso-C17) => CDP-1,2-dianteisoheptadecanoylglycerol (14-methyl-hexadecanoyl, anteiso-C17) + Diphosphate  (cytosol)
   Genes: g.966.peg.204

69. anteisoheptadecanoyl-CDPdiacylglycerolsn-glycerol-3-phosphate 3-phosphatidyltransferase
   CDP-1,2-dianteisoheptadecanoylglycerol (14-methyl-hexadecanoyl, anteiso-C17) + Glycerol 3-phosphate => CMP + proton + Phosphatidylglycerophosphate (14-methyl-hexadecanoyl, anteiso-C17)  (cytosol)
   Genes: g.966.peg.929

70. anteisoheptadecanoyl-Phosphatidylglycerophosphate phosphohydrolase
   Water + Phosphatidylglycerophosphate (14-methyl-hexadecanoyl, anteiso-C17) => Phosphatidylglycerol (14-methyl-hexadecanoyl, anteiso-C17) + hydrogenphosphate  (cytosol)
   Genes: unknown gene

71. anteisoheptadecanoyl-CDPdiacylglycerol-serine O-phosphatidyltransferase
   CDP-1,2-dianteisoheptadecanoylglycerol (14-methyl-hexadecanoyl, anteiso-C17) + L-serine => CMP + proton + Phosphatidylserine (14-methyl-hexadecanoyl, anteiso-C17)  (cytosol)
   Genes: unknown gene

72. anteisoheptadecanoyl-phosphatidylserine decarboxylase
   proton + Phosphatidylserine (14-methyl-hexadecanoyl, anteiso-C17) => carbon dioxide + Phosphatidylethanolamine (14-methyl-hexadecanoyl, anteiso-C17)  (cytosol)
   Genes: unknown gene

73. anteisoheptadecanoyl-phosphatidic acid phosphatase
   Water + 1,2-dianteisoheptadecanoyl-sn-glycerol 3-phosphate (14-methyl-hexadecanoyl, anteiso-C17) => 1,2-Dianteisoheptadecanoyl-sn-glycerol + hydrogenphosphate  (cytosol)

74. anteisoheptadecanoyl-UDP-glucosyltransferase (monoglucosyl)
   1,2-Dianteisoheptadecanoyl-sn-glycerol + UDPglucose <=> proton + Monoglucosyl-1,2 dianteisoheptadecanoylglycerol + UDP  (cytosol)
   Genes: g.966.peg.280

75. anteisoheptadecanoyl-UDP-glucosyltransferase (diglucosyl)
   Monoglucosyl-1,2 dianteisoheptadecanoylglycerol + UDPglucose <=> Diglucosyl-1,2 dianteisoheptadecanoylglycerol + proton + UDP  (cytosol)
   Genes: g.966.peg.280

76. isotetradecanoyl-glycerol-3-phosphate O-acyltransferase
   Glycerol 3-phosphate + proton + fa1coa,Iso-C14:0 CoA Isotetradecanoyl-CoA => 1-isotetradecanoyl-sn-glycerol 3-phosphate (12-methyl-tridecanoyl, iso-C14) + Coenzyme A  (cytosol)
   Genes: g.966.peg.373 and g.966.peg.625

77. isotetradecanoyl-1-acylglycerol-3-phosphate O-acyltransferase
   1-isotetradecanoyl-sn-glycerol 3-phosphate (12-methyl-tridecanoyl, iso-C14) + fa1coa,Iso-C14:0 CoA Isotetradecanoyl-CoA => Coenzyme A + proton + 1,2-diisotetradecanoyl-sn-glycerol 3-phosphate (12-methyl-tridecanoyl, iso-C14)  (cytosol)
   Genes: g.966.peg.968

78. isotetradecanoyl-phosphatidate cytidylyltransferase
   CTP + proton + 1,2-diisotetradecanoyl-sn-glycerol 3-phosphate (12-methyl-tridecanoyl, iso-C14) => CDP-1,2-diisotetradecanoylglycerol (12-methyl-tridecanoyl, iso-C14) + Diphosphate  (cytosol)
   Genes: g.966.peg.204

79. isotetradecanoyl-CDPdiacylglycerolsn-glycerol-3-phosphate 3-phosphatidyltransferase
   CDP-1,2-diisotetradecanoylglycerol (12-methyl-tridecanoyl, iso-C14) + Glycerol 3-phosphate => CMP + proton + Phosphatidylglycerophosphate (12-methyltridecanoyl, iso-C14)  (cytosol)
   Genes: g.966.peg.929

80. isopentadecanoyl-glycerol-3-phosphate O-acyltransferase
   Glycerol 3-phosphate + proton + fa3coa,Iso-C15:0 CoA Isopentadecanoyl-CoA => 1-isopentadecanoyl-sn-glycerol 3-phosphate (13-methyl-tetradecanoyl, iso-C15) + Coenzyme A  (cytosol)
   Genes: g.966.peg.373 and g.966.peg.625

81. isopentadecanoyl-1-acylglycerol-3-phosphate O-acyltransferase
   1-isopentadecanoyl-sn-glycerol 3-phosphate (13-methyl-tetradecanoyl, iso-C15) + fa3coa,Iso-C15:0 CoA Isopentadecanoyl-CoA => Coenzyme A + proton + 1,2-diisopentadecanoyl-sn-glycerol 3-phosphate (13-methyl-tetradecanoyl, iso-C15)  (cytosol)
   Genes: g.966.peg.968

82. isopentadecanoyl-phosphatidate cytidylyltransferase
   CTP + proton + 1,2-diisopentadecanoyl-sn-glycerol 3-phosphate (13-methyl-tetradecanoyl, iso-C15) => CDP-1,2-diisopentadecanoylglycerol (13-methyl-tetradecanoyl, iso-C15) + Diphosphate  (cytosol)
   Genes: g.966.peg.204

83. isopentadecanoyl-CDPdiacylglycerolsn-glycerol-3-phosphate 3-phosphatidyltransferase
   CDP-1,2-diisopentadecanoylglycerol (13-methyl-tetradecanoyl, iso-C15) + Glycerol 3-phosphate => CMP + proton + Phosphatidylglycerophosphate (13-methyltetradecanoyl, iso-C15)  (cytosol)
   Genes: g.966.peg.929

84. isohexadecanoyl-glycerol-3-phosphate O-acyltransferase
   Glycerol 3-phosphate + proton + fa6coa,Iso-C16:0 CoA Isohexadecanoyl-CoA => 1-isohexadecanoyl-sn-glycerol 3-phosphate (14-methyl-pentadecanoyl, iso-C16) + Coenzyme A  (cytosol)
   Genes: g.966.peg.625 and g.966.peg.373

85. isohexadecanoyl-1-acylglycerol-3-phosphate O-acyltransferase
   1-isohexadecanoyl-sn-glycerol 3-phosphate (14-methyl-pentadecanoyl, iso-C16) + fa6coa,Iso-C16:0 CoA Isohexadecanoyl-CoA => Coenzyme A + proton + 1,2-diisohexadecanoyl-sn-glycerol 3-phosphate (14-methyl-pentadecanoyl, iso-C16)  (cytosol)
   Genes: g.966.peg.968

86. isohexadecanoyl-phosphatidate cytidylyltransferase
   CTP + proton + 1,2-diisohexadecanoyl-sn-glycerol 3-phosphate (14-methyl-pentadecanoyl, iso-C16) => CDP-1,2-diisohexadecanoylglycerol (14-methyl-pentadecanoyl, iso-C16) + Diphosphate  (cytosol)
   Genes: g.966.peg.204

87. isohexadecanoyl-CDPdiacylglycerolsn-glycerol-3-phosphate 3-phosphatidyltransferase
   CDP-1,2-diisohexadecanoylglycerol (14-methyl-pentadecanoyl, iso-C16) + Glycerol 3-phosphate => CMP + proton + Phosphatidylglycerophosphate (14-methylpentadecanoyl, iso-C16)  (cytosol)
   Genes: g.966.peg.929

88. isoheptadecanoyl-glycerol-3-phosphate O-acyltransferase
   Glycerol 3-phosphate + fa11coa, Iso-C17:0 CoA Isoheptadecanoyl-CoA => 1-isoheptadecanoyl-sn-glycerol 3-phosphate (15-methyl-hexadecanoyl, iso-C17) + Coenzyme A  (cytosol)
   Genes: g.966.peg.373 and g.966.peg.625

89. isoheptadecanoyl-1-acylglycerol-3-phosphate O-acyltransferase
   1-isoheptadecanoyl-sn-glycerol 3-phosphate (15-methyl-hexadecanoyl, iso-C17) + fa11coa, Iso-C17:0 CoA Isoheptadecanoyl-CoA => Coenzyme A + 1,2-diisoheptadecanoyl-sn-glycerol 3-phosphate (15-methyl-hexadecanoyl, iso-C17)  (cytosol)
   Genes: g.966.peg.968

90. isoheptadecanoyl-phosphatidate cytidylyltransferase
   CTP + proton + 1,2-diisoheptadecanoyl-sn-glycerol 3-phosphate (15-methyl-hexadecanoyl, iso-C17) => CDP-1,2-diisoheptadecanoylglycerol (15-methyl-hexadecanoyl, iso-C17) + Diphosphate  (cytosol)
   Genes: g.966.peg.204

91. isoheptadecanoyl-CDPdiacylglycerolsn-glycerol-3-phosphate 3-phosphatidyltransferase
   CDP-1,2-diisoheptadecanoylglycerol (15-methyl-hexadecanoyl, iso-C17) + Glycerol 3-phosphate => CMP + proton + Phosphatidylglycerophosphate (15-methyl-hexadecanoyl, iso-C17)  (cytosol)
   Genes: g.966.peg.929

92. isoheptadecanoyl-Phosphatidylglycerophosphate phosphohydrolase
   Water + Phosphatidylglycerophosphate (15-methyl-hexadecanoyl, iso-C17) => Phosphatidylglycerol (15-methyl-hexadecanoyl, iso-C17) + hydrogenphosphate  (cytosol)
   Genes: unknown gene

93. isoheptadecanoyl-CDPdiacylglycerol-serine O-phosphatidyltransferase
   CDP-1,2-diisoheptadecanoylglycerol (15-methyl-hexadecanoyl, iso-C17) + L-serine => CMP + proton + Phosphatidylserine (15-methyl-hexadecanoyl, iso-C17)  (cytosol)
   Genes: unknown gene

94. isoheptadecanoyl-phosphatidylserine decarboxylase
   proton + Phosphatidylserine (15-methyl-hexadecanoyl, iso-C17) => carbon dioxide + Phosphatidylethanolamine (15-methyl-hexadecanoyl, iso-C17)  (cytosol)
   Genes: unknown gene

95. isoheptadecanoyl-phosphatidic acid phosphatase
   Water + 1,2-diisoheptadecanoyl-sn-glycerol 3-phosphate (15-methyl-hexadecanoyl, iso-C17) => 1,2-Diisoheptadecanoyl-sn-glycerol + hydrogenphosphate  (cytosol)
   Genes: unknown gene

96. glycerol-3-phosphate cytidylyltransferase, EC 2.7.7.39
   CTP + Glycerol 3-phosphate + proton => CDPglycerol + Diphosphate  (cytosol)
   Genes: g.966.peg.1592

97. Glycerol-3-Phosphate Dehydrogenase (NAD), EC 1.1.1.8, 1.1.1.94
   Glycerol 3-phosphate + Nicotinamide adenine dinucleotide <=> Dihydroxyacetone phosphate + proton + Nicotinamide adenine dinucleotide - reduced  (cytosol)
   Genes: g.966.peg.797 or g.966.peg.797

98. Alkaline Phosphatase, EC 3.1.3, 3.1.3.1, 3.1.3.2
   Dihydroxyacetone phosphate + Water => glycerone + hydrogenphosphate  (cytosol)
   Genes: g.966.peg.2115 or g.966.peg.1383 or g.966.peg.1356 or g.966.peg.629

99. dihydroxyacetone kinase, EC 2.7.1.29
   ATP + glycerone => ADP + Dihydroxyacetone phosphate + proton  (cytosol)
   Genes: g.966.peg.1829 or g.966.peg.1596

100. glycerol-3-phosphate dehydrogenase (NADP), EC 1.1.1.94
   Glycerol 3-phosphate + Nicotinamide adenine dinucleotide phosphate <=> Dihydroxyacetone phosphate + proton + Nicotinamide adenine dinucleotide phosphate - reduced  (cytosol)
   Genes: g.966.peg.797 or g.966.peg.797

101. glycerol-3-phosphate dehydrogenase (ubiquinone-8)
   Glycerol 3-phosphate + Ubiquinone-8 => Dihydroxyacetone phosphate + Ubiquinol-8  (cytosol)
   Genes: g.966.peg.691

102. glycerol-3-phosphate dehydrogenase (menaquinone-8)
   Glycerol 3-phosphate + Menaquinone 8 => Dihydroxyacetone phosphate + Menaquinol 8  (cytosol)
   Genes: g.966.peg.691

103. glycerol-3-phosphate dehydrogenase (demethylmenaquinone-8), EC 1.1.99.5
   2-Demethylmenaquinone 8 + Glycerol 3-phosphate => 2-Demethylmenaquinol 8 + Dihydroxyacetone phosphate  (cytosol)
   Genes: g.966.peg.691

104. glycerol 3 phosphate dehydrogenase FAD irreversible
   Flavin adenine dinucleotide oxidized + Glycerol 3-phosphate => Dihydroxyacetone phosphate + Flavin adenine dinucleotide reduced  (cytosol)
   Genes: g.966.peg.691

105. Phosphatidylserine syntase (n-C18:0), EC 2.7.8.8
   CDP-1,2-dioctadecanoylglycerol + L-serine => CMP + proton + phosphatidylserine (dioctadecanoyl, n-C18:0)  (cytosol)
   Genes: unknown gene

106. Phosphatidylserine decarboxylase (n-C18:0), EC 4.1.1.65
   proton + phosphatidylserine (dioctadecanoyl, n-C18:0) => carbon dioxide + phosphatidylethanolamine (dioctadecanoyl, n-C18:0)  (cytosol)
   Genes: unknown gene

107. anteisopentadecanoyl-UDP-glucosyltransferase (monoglucosyl)
   1,2-Dianteisopentadecanoyl-sn-glycerol + UDPglucose <=> proton + Monoglucosyl-1,2 dianteisopentadecanoylglycerol + UDP  (cytosol)
   Genes: g.966.peg.280

108. anteisopentadecanoyl-UDP-glucosyltransferase (diglucosyl)
   Monoglucosyl-1,2 dianteisopentadecanoylglycerol + UDPglucose <=> Diglucosyl-1,2 dianteisopentadecanoylglycerol + proton + UDP  (cytosol)
   Genes: g.966.peg.280

109. apolipoprotein N acyl transferase
   Acetyl-CoA + Water + 2,3,4,5-Tetrahydrodipicolinate <=> N Acetyl L 2 amino 6 oxopimelate + Coenzyme A  (cytosol)
   Genes: g.966.peg.768

110. Glycerophosphodiester Phosphodiesterase (Glycerophosphocholine), EC 3.1.4.2, 3.1.4.46
   sn-Glycero-3-phosphocholine + Water => Choline + Glycerol 3-phosphate + proton  (cytosol)
   Genes: (g.966.peg.69 or g.966.peg.987 or g.966.peg.957) or g.966.peg.349

111. Choline Kinase, EC 2.7.1.32
   ATP + Choline => ADP + choline phosphate(1-) + proton  (cytosol)
   Genes: g.966.peg.1337

112. Lysophospholipase L1 (2-acylglycerophosphoethanolamine, n-C12:0)
   1-Acyl-sn-glycero-3-phosphoethanolamine (n-C12:0) + Water => laurate + sn-Glycero-3-phosphoethanolamine + proton  (cytosol)
   Genes: g.966.peg.338 or g.966.peg.2456 or g.966.peg.974

113. Glycerophosphodiester phosphodiesterase (Glycerophosphoethanolamine), EC 3.1.4.2, 3.1.4.46
   sn-Glycero-3-phosphoethanolamine + Water => Ethanolamine + Glycerol 3-phosphate + proton  (cytosol)
   Genes: (g.966.peg.69 or g.966.peg.987 or g.966.peg.957) or g.966.peg.349

114. Lysophospholipase L1 (2-acylglycerophosphoethanolamine, n-C14:0)
   1-Acyl-sn-glycero-3-phosphoethanolamine (n-C14:0) + Water => sn-Glycero-3-phosphoethanolamine + proton + tetradecanoate (n-C14:0)  (cytosol)
   Genes: g.966.peg.338 or g.966.peg.2456 or g.966.peg.974

115. Lysophospholipase L1 (2-acylglycerophosphoethanolamine, n-C14:1)
   1-Acyl-sn-glycero-3-phosphoethanolamine (n-C14:1) + Water => sn-Glycero-3-phosphoethanolamine + proton + tetradecenoate (n-C14:1)  (cytosol)
   Genes: g.966.peg.974 or g.966.peg.338 or g.966.peg.2456

116. Lysophospholipase L1 (2-acylglycerophosphoethanolamine, n-C16:0)
   1-Acyl-sn-glycero-3-phosphoethanolamine (n-C16:0) + Water => sn-Glycero-3-phosphoethanolamine + proton + Hexadecanoate (n-C16:0)  (cytosol)
   Genes: g.966.peg.2456 or g.966.peg.338 or g.966.peg.974

117. Lysophospholipase L1 (2-acylglycerophosphoethanolamine, n-C16:1)
   1-Acyl-sn-glycero-3-phosphoethanolamine (n-C16:1) + Water => sn-Glycero-3-phosphoethanolamine + proton + Hexadecenoate (n-C16:1)  (cytosol)
   Genes: g.966.peg.2456 or g.966.peg.338 or g.966.peg.974

118. Lysophospholipase L1 (2-acylglycerophosphoethanolamine, n-C18:0)
   1-Acyl-sn-glycero-3-phosphoethanolamine (n-C18:0) + Water => sn-Glycero-3-phosphoethanolamine + proton + octadecanoate (n-C18:0)  (cytosol)
   Genes: g.966.peg.338 or g.966.peg.2456 or g.966.peg.974

119. Lysophospholipase L1 (2-acylglycerophosphoethanolamine, n-C18:1)
   1-Acyl-sn-glycero-3-phosphoethanolamine (n-C18:1) + Water => sn-Glycero-3-phosphoethanolamine + proton + octadecenoate (n-C18:1)  (cytosol)
   Genes: g.966.peg.338 or g.966.peg.2456 or g.966.peg.974

120. Lysophospholipase L1 (2-acylglycerophosphoglycerol, n-C12:0)
   1-Acyl-sn-glycero-3-phosphoglycerol (n-C12:0) + Water => laurate + Glycerophosphoglycerol + proton  (cytosol)
   Genes: g.966.peg.338 or g.966.peg.2456 or g.966.peg.974

121. Glycerophosphodiester phosphodiesterase (Glycerophosphoglycerol), EC 3.1.4.46
   Glycerophosphoglycerol + Water => Glycerol 3-phosphate + Glycerol + proton  (cytosol)
   Genes: (g.966.peg.987 or g.966.peg.957 or g.966.peg.69) or g.966.peg.349

122. Lysophospholipase L1 (2-acylglycerophosphoglycerol, n-C14:0)
   1-Acyl-sn-glycero-3-phosphoglycerol (n-C14:0) + Water => Glycerophosphoglycerol + proton + tetradecanoate (n-C14:0)  (cytosol)
   Genes: g.966.peg.338 or g.966.peg.2456 or g.966.peg.974

123. Lysophospholipase L1 (2-acylglycerophosphoglycerol, n-C14:1)
   1-Acyl-sn-glycero-3-phosphoglycerol (n-C14:1) + Water => Glycerophosphoglycerol + proton + tetradecenoate (n-C14:1)  (cytosol)
   Genes: g.966.peg.974 or g.966.peg.2456 or g.966.peg.338

124. Lysophospholipase L1 (2-acylglycerophosphoglycerol, n-C16:0)
   1-Acyl-sn-glycero-3-phosphoglycerol (n-C16:0) + Water => Glycerophosphoglycerol + proton + Hexadecanoate (n-C16:0)  (cytosol)
   Genes: g.966.peg.338 or g.966.peg.2456 or g.966.peg.974

125. Lysophospholipase L1 (2-acylglycerophosphoglycerol, n-C16:1)
   1-Acyl-sn-glycero-3-phosphoglycerol (n-C16:1) + Water => Glycerophosphoglycerol + proton + Hexadecenoate (n-C16:1)  (cytosol)
   Genes: g.966.peg.974 or g.966.peg.338 or g.966.peg.2456

126. Lysophospholipase L1 (2-acylglycerophosphoglycerol, n-C18:0)
   1-Acyl-sn-glycero-3-phosphoglycerol (n-C18:0) + Water => Glycerophosphoglycerol + proton + octadecanoate (n-C18:0)  (cytosol)
   Genes: g.966.peg.2456 or g.966.peg.338 or g.966.peg.974

127. Lysophospholipase L1 (2-acylglycerophosphoglycerol, n-C18:1)
   1-Acyl-sn-glycero-3-phosphoglycerol (n-C18:1) + Water => Glycerophosphoglycerol + proton + octadecenoate (n-C18:1)  (cytosol)
   Genes: g.966.peg.974 or g.966.peg.338 or g.966.peg.2456

128. Lysophospholipase L2 (2-acylglycerophosphotidate, n-C12:0), EC 3.1.1.5
   2-dodecanoyl-sn-glycerol 3-phosphate + Water => laurate + Glycerol 3-phosphate + 2 proton  (cytosol)
   Genes: g.966.peg.2456 or g.966.peg.338 or g.966.peg.974

129. Lysophospholipase L2 (2-acylglycerophosphotidate, n-C14:0), EC 3.1.1.5
   2-tetradecanoyl-sn-glycerol 3-phosphate + Water => Glycerol 3-phosphate + 2 proton + tetradecanoate (n-C14:0)  (cytosol)
   Genes: g.966.peg.338 or g.966.peg.2456 or g.966.peg.974

130. Lysophospholipase L2 (2-acylglycerophosphotidate, n-C14:1), EC 3.1.1.5
   2-tetradec-7-enoyl-sn-glycerol 3-phosphate + Water => Glycerol 3-phosphate + 2 proton + tetradecenoate (n-C14:1)  (cytosol)
   Genes: g.966.peg.974 or g.966.peg.338 or g.966.peg.2456

131. Lysophospholipase L2 (2-acylglycerophosphotidate, n-C16:0), EC 3.1.1.5
   2-hexadecanoyl-sn-glycerol 3-phosphate + Water => Glycerol 3-phosphate + 2 proton + Hexadecanoate (n-C16:0)  (cytosol)
   Genes: g.966.peg.2456 or g.966.peg.338 or g.966.peg.974

132. Lysophospholipase L2 (2-acylglycerophosphotidate, n-C16:1)
   2-hexadec-9-enoyl-sn-glycerol 3-phosphate + Water => Glycerol 3-phosphate + 2 proton + Hexadecenoate (n-C16:1)  (cytosol)
   Genes: g.966.peg.974 or g.966.peg.2456 or g.966.peg.338

133. Lysophospholipase L2 (2-acylglycerophosphotidate, n-C18:0), EC 3.1.1.5
   2-octadecanoyl-sn-glycerol 3-phosphate + Water => Glycerol 3-phosphate + 2 proton + octadecanoate (n-C18:0)  (cytosol)
   Genes: g.966.peg.974 or g.966.peg.338 or g.966.peg.2456

134. Lysophospholipase L2 (2-acylglycerophosphotidate, n-C18:1)
   2-octadec-11-enoyl-sn-glycerol 3-phosphate + Water => Glycerol 3-phosphate + 2 proton + octadecenoate (n-C18:1)  (cytosol)
   Genes: g.966.peg.974 or g.966.peg.338 or g.966.peg.2456

135. Lysophospholipase L2 (2-acylglycerophosphoethanolamine, n-C12:0)
   2-Acyl-sn-glycero-3-phosphoethanolamine (n-C12:0) + Water => laurate + sn-Glycero-3-phosphoethanolamine + proton  (cytosol)
   Genes: g.966.peg.2456 or g.966.peg.338 or g.966.peg.974

136. Lysophospholipase L2 (2-acylglycerophosphoethanolamine, n-C14:0)
   2-Acyl-sn-glycero-3-phosphoethanolamine (n-C14:0) + Water => sn-Glycero-3-phosphoethanolamine + proton + tetradecanoate (n-C14:0)  (cytosol)
   Genes: g.966.peg.338 or g.966.peg.2456 or g.966.peg.974

137. Lysophospholipase L2 (2-acylglycerophosphoethanolamine, n-C14:1)
   2-Acyl-sn-glycero-3-phosphoethanolamine (n-C14:1) + Water => sn-Glycero-3-phosphoethanolamine + proton + tetradecenoate (n-C14:1)  (cytosol)
   Genes: g.966.peg.2456 or g.966.peg.338 or g.966.peg.974

138. Lysophospholipase L2 (2-acylglycerophosphoethanolamine, n-C16:0), EC 3.1.1.5
   2-Acyl-sn-glycero-3-phosphoethanolamine (n-C16:0) + Water => sn-Glycero-3-phosphoethanolamine + proton + Hexadecanoate (n-C16:0)  (cytosol)
   Genes: g.966.peg.974 or g.966.peg.338 or g.966.peg.2456

139. Lysophospholipase L2 (2-acylglycerophosphoethanolamine, n-C16:1)
   2-Acyl-sn-glycero-3-phosphoethanolamine (n-C16:1) + Water => sn-Glycero-3-phosphoethanolamine + proton + Hexadecenoate (n-C16:1)  (cytosol)
   Genes: g.966.peg.974 or g.966.peg.338 or g.966.peg.2456

140. Lysophospholipase L2 (2-acylglycerophosphoethanolamine, n-C18:0), EC 3.1.1.5
   2-Acyl-sn-glycero-3-phosphoethanolamine (n-C18:0) + Water => sn-Glycero-3-phosphoethanolamine + proton + octadecanoate (n-C18:0)  (cytosol)
   Genes: g.966.peg.2456 or g.966.peg.338 or g.966.peg.974

141. Lysophospholipase L2 (2-acylglycerophosphoethanolamine, n-C18:1)
   2-Acyl-sn-glycero-3-phosphoethanolamine (n-C18:1) + Water => sn-Glycero-3-phosphoethanolamine + proton + octadecenoate (n-C18:1)  (cytosol)
   Genes: g.966.peg.2456 or g.966.peg.338 or g.966.peg.974

142. Lysophospholipase L2 (2-acylglycerophosphoglycerol, n-C12:0)
   2-Acyl-sn-glycero-3-phosphoglycerol (n-C12:0) + Water => laurate + Glycerophosphoglycerol + proton  (cytosol)
   Genes: g.966.peg.2456 or g.966.peg.338 or g.966.peg.974

143. Lysophospholipase L2 (2-acylglycerophosphoglycerol, n-C14:0)
   2-Acyl-sn-glycero-3-phosphoglycerol (n-C14:0) + Water => Glycerophosphoglycerol + proton + tetradecanoate (n-C14:0)  (cytosol)
   Genes: g.966.peg.974 or g.966.peg.2456 or g.966.peg.338

144. Lysophospholipase L2 (2-acylglycerophosphoglycerol, n-C14:1)
   2-Acyl-sn-glycero-3-phosphoglycerol (n-C14:1) + Water => Glycerophosphoglycerol + proton + tetradecenoate (n-C14:1)  (cytosol)
   Genes: g.966.peg.338 or g.966.peg.2456 or g.966.peg.974

145. Lysophospholipase L2 (2-acylglycerophosphoglycerol, n-C16:0)
   2-Acyl-sn-glycero-3-phosphoglycerol (n-C16:0) + Water => Glycerophosphoglycerol + proton + Hexadecanoate (n-C16:0)  (cytosol)
   Genes: g.966.peg.338 or g.966.peg.2456 or g.966.peg.974

146. Lysophospholipase L2 (2-acylglycerophosphoglycerol, n-C16:1)
   2-Acyl-sn-glycero-3-phosphoglycerol (n-C16:1) + Water => Glycerophosphoglycerol + proton + Hexadecenoate (n-C16:1)  (cytosol)
   Genes: g.966.peg.338 or g.966.peg.2456 or g.966.peg.974

147. Lysophospholipase L2 (2-acylglycerophosphoglycerol, n-C18:0)
   2-Acyl-sn-glycero-3-phosphoglycerol (n-C18:0) + Water => Glycerophosphoglycerol + proton + octadecanoate (n-C18:0)  (cytosol)
   Genes: g.966.peg.338 or g.966.peg.2456 or g.966.peg.974

148. Lysophospholipase L2 (2-acylglycerophosphoglycerol, n-C18:1)
   2-Acyl-sn-glycero-3-phosphoglycerol (n-C18:1) + Water => Glycerophosphoglycerol + proton + octadecenoate (n-C18:1)  (cytosol)
   Genes: g.966.peg.974 or g.966.peg.2456 or g.966.peg.338

149. Phosphoethanolamine Cytidyltransferase, EC 2.7.7.14
   CTP + O-phosphonatoethanaminium(1-) + proton => CDP-ethanolamine(1-) + Diphosphate  (cytosol)
   Genes: g.966.peg.477

Genes: g.966.peg.28, g.966.peg.968, g.966.peg.280, g.966.peg.2115, g.966.peg.1383, g.966.peg.1356, g.966.peg.629, g.966.peg.768, g.966.peg.1337, g.966.peg.1719, g.966.peg.2219, g.966.peg.236, g.966.peg.204, g.966.peg.1829, g.966.peg.1596, g.966.peg.373, g.966.peg.625, g.966.peg.1592, g.966.peg.797, g.966.peg.691, g.966.peg.584, g.966.peg.69, g.966.peg.987, g.966.peg.957, g.966.peg.349, g.966.peg.338, g.966.peg.2456, g.966.peg.974, g.966.peg.477, g.966.peg.929

Subsystem: Glycerophospholipid metabolism